Unassigned in an organism or community that the file does not name
Subsystem of Aliivibrio_sp_A16_bc60_testmultiplegenomes (TheMEMOLab/SalmonMicrobialGenomeAtlas_SMGA), a genome-scale metabolic model of an organism or community that the file does not name. It holds 4 reactions and 3 genes.

1. Propinol Adenylate:Coa Ligase (AMP-Forming) Ec:6.2.1.17 Ec:6.2.1.1 (r0220)
   Propinol adenylate + CoA ⇌ AMP + H+ + Propanoyl-CoA  (cytosol)
   Genes: Aliivibrio_sp._A16_bc60__testmultiplegenomes.RAST.CDS.418

2. ATP:(R)-Glycerate 3-Phosphotransferase Ec:2.7.1.31 (r0339)
   ATP + D-glycerate → 3-Phospho-D-glycerate + ADP + H+  (cytosol)
   Genes: Aliivibrio_sp._A16_bc60__testmultiplegenomes.RAST.CDS.1037

3. Isocitrate:NADP+ Oxidoreductase (Decarboxylating) Ec:1.1.1.42 (r0422)
   Isocitrate + NADP+ ⇌ oxalatosuccinate(3-) + H+ + NADPH  (cytosol)
   Genes: Aliivibrio_sp._A16_bc60__testmultiplegenomes.RAST.CDS.2550

4. Oxalosuccinate:NADP+ Oxidoreductase (Decarboxylating) Ec:1.1.1.42 (r0082)
   oxalatosuccinate(3-) + H+ → 2-Oxoglutarate + CO2  (cytosol)
   Genes: Aliivibrio_sp._A16_bc60__testmultiplegenomes.RAST.CDS.2550